# Phosphatidylethanolamine Biosynthesis PE(18:3(6Z,9Z,12Z)/20:1(11Z)) (SMP0071773, PW072789)

Organism: Arabidopsis thaliana
Category: Metabolite Pathway / Metabolic

## Summary
Phosphatidylethanolamines (PE) are a class of phospholipids that incorporate a phosphoric acid headgroup into a diacylglycerol backbone. They are the second most abundant phospholipid in eukaryotic cell membranes, and contrary to phosphatidylcholine, it is concentrated with phosphatidylserine in the cell membrane's inner leaflet. In Arabidopsis thaliana, there exist two phosphatidylethanolamine biosynthesis pathways. The first pathway consists of mainly enzymes localized to either the cytosol or the cell membrane. Cell membrane-localized enzymes in this pathway are not drawn as such for clarity. Instead, they are indicated with a dark green colour and appear to be free floating in the cytosol. This first pathway begins with serine decarboxylase catalyzing the biosynthesis of ethanolamine from serine. It requires pyridoxal 5'-phosphate as a cofactor. Next, choline/ethanolamine kinase, localized to the cell membrane, catalyzes the conversion of ethanolamine to phosphoethanolamine. Then ethanolamine-phosphate cytidylyltransferase, localized to the mitochondria outer membrane, catalyzes the conversion of phosphoethanolamine to CDP-ethanolamine. Last, choline/ethanolaminephosphotransferase, localized to the cell membrane, catalyzes phosphatidylethanolamine CDP-ethanolamine, respectively. The second pathway consists of mainly enzymes localized to the endoplasmic reticulum membrane (also depicted in dark green in the image. Beginning in the cytosol, glycerol-3-phosphate dehydrogenase [NAD(+)] catalyzes the interconversion of glycerone phosphate (from glycolysis) and glycerol 3-phosphate. After glycerol 3-phosphate enters the endoplasmic reticulum, glycerol-3-phosphate acyltransferase esterifies the acyl-group from acyl-CoA to the sn-1 position of glycerol-3-phosphate. Third, 1-acyl-sn-glycerol-3-phosphate acyltransferase 2 catalyzes the conversion of lysophosphatidic acid (LPA or 1-acyl-sn-glycerol 3-phosphate) into phosphatidic acid (PA or 1,2-diacyl-sn-glycerol 3-phosphate) by incorporating an acyl moiety at the 2nd position. Fourth, phosphatidate cytidylyltransferase catalyzes the conversion of a 1,2-diacyl-sn-glycerol 3-phosphate into a CDP-diacylglycerol. It requires a magnesium ion as a cofactor. Fifth, CDP-diacylglycerol--serine O-phosphatidyltransferase catalyzes the synthesis of phosphatidylserine from L-serine and a CDP-diacylglycerol. Last, phosphatidylserine decarboxylase catalyzes the formation of phosphatidylethanolamine from phosphatidylserine. It requires pyruvate as a cofactor.

## Reactions and transport
1. Hydrogen Ion + L-Serine => Ethanolamine + Carbon dioxide; catalysed by serine decarboxylase (EMB1075); EC 4.1.1.-
2. Ethanolamine + Adenosine triphosphate => Adenosine diphosphate + Hydrogen Ion + O-Phosphoethanolamine; catalysed by choline/ethanolamine kinase (CK1); EC 2.7.1.82
3. Cytidine triphosphate + O-Phosphoethanolamine => CDP-Ethanolamine + Pyrophosphate; catalysed by ethanolamine-phosphate cytidylyltransferase (PECT1); EC 2.7.7.14
4. NADH + Dihydroxyacetone phosphate + Hydrogen Ion <=> NAD + Glycerol 3-phosphate; catalysed by glycerol-3-phosphate dehydrogenase [NAD(+)] (GPDHC1); EC 1.1.1.8
5. Transport: Glycerol 3-phosphate [Cytosol] => Glycerol 3-phosphate [Endoplasmic Reticulum]
6. gamma-Linolenoyl-CoA + Glycerol 3-phosphate => Coenzyme A + LPA(18:3(6Z,9Z,12Z)/0:0); catalysed by glycerol-3-phosphate acyltransferase 1 (GPAT1)
7. Gondoyl-CoA + LPA(18:3(6Z,9Z,12Z)/0:0) => Coenzyme A + PA(18:3(6Z,9Z,12Z)/20:1(11Z)); catalysed by 1-acyl-sn-glycerol-3-phosphate acyltransferase 2 (LPAT2)
8. Cytidine triphosphate + PA(18:3(6Z,9Z,12Z)/20:1(11Z)) => CDP-DG(18:3(6Z,9Z,12Z)/20:1(11Z)) + Pyrophosphate; catalysed by phosphatidate cytidylyltransferase 1 (CDS1)
9. CDP-DG(18:3(6Z,9Z,12Z)/20:1(11Z)) + L-Serine => Cytidine monophosphate + PS(18:3(6Z,9Z,12Z)/20:1(11Z)); catalysed by CDP-diacylglycerol--serine O-phosphatidyltransferase (PSS1)
10. PS(18:3(6Z,9Z,12Z)/20:1(11Z)) => PE(18:3(6Z,9Z,12Z)/20:1(11Z)) + Carbon dioxide; catalysed by phosphatidylserine decarboxylase proenzyme 3 (PSD3)
11. Transport: PE(18:3(6Z,9Z,12Z)/20:1(11Z)) [Endoplasmic Reticulum] => PE(18:3(6Z,9Z,12Z)/20:1(11Z)) [Cytosol]
12. Water + PE(18:3(6Z,9Z,12Z)/20:1(11Z)) => Ethanolamine + PA(18:3(6Z,9Z,12Z)/20:1(11Z)); catalysed by phospholipase D alpha (PLDALPHA1)
13. Water + PE(18:3(6Z,9Z,12Z)/20:1(11Z)) => DG(18:3(6Z,9Z,12Z)/20:1(11Z)/0:0) + O-Phosphoethanolamine; catalysed by non-specific phospholipase C4 (NPC4)
14. DG(18:3(6Z,9Z,12Z)/20:1(11Z)/0:0) + CDP-Ethanolamine => Cytidine monophosphate + PE(18:3(6Z,9Z,12Z)/20:1(11Z)); catalysed by choline/ethanolaminephosphotransferase 1 (AAPT1)

## Linked pathways
Phosphatidylcholine Biosynthesis via O-Phosphoethanolamine; Glycolysis via Dihydroxyacetone phosphate

## Proteins
choline/ethanolamine kinase (CK1, Q9M9H6); serine decarboxylase (EMB1075, Q9MA74); phospholipase D alpha (PLDALPHA1, Q38882); phosphatidylserine decarboxylase proenzyme 3 (PSD3, A4GNA8); non-specific phospholipase C4 (NPC4, Q9SRQ7); choline/ethanolaminephosphotransferase 1 (AAPT1, O82567); ethanolamine-phosphate cytidylyltransferase (PECT1, Q9ZVI9); CDP-diacylglycerol--serine O-phosphatidyltransferase (PSS1, F4HXY7); 1-acyl-sn-glycerol-3-phosphate acyltransferase 2 (LPAT2, Q8LG50); phosphatidate cytidylyltransferase 1 (CDS1, O04928); glycerol-3-phosphate dehydrogenase [NAD(+)] (GPDHC1, O22216); glycerol-3-phosphate acyltransferase 1 (GPAT1, Q9SHJ5)

## Metabolites
Adenosine diphosphate; Adenosine triphosphate; CDP-DG(18:3(6Z,9Z,12Z)/20:1(11Z)); CDP-Ethanolamine; Carbon dioxide; Coenzyme A; Cytidine monophosphate; Cytidine triphosphate; DG(18:3(6Z,9Z,12Z)/20:1(11Z)/0:0); Dihydroxyacetone phosphate; Ethanolamine; Glycerol 3-phosphate; Gondoyl-CoA; Hydrogen Ion; L-Serine; LPA(18:3(6Z,9Z,12Z)/0:0); NAD; NADH; O-Phosphoethanolamine; PA(18:3(6Z,9Z,12Z)/20:1(11Z)); PE(18:3(6Z,9Z,12Z)/20:1(11Z)); PS(18:3(6Z,9Z,12Z)/20:1(11Z)); Pyrophosphate; Water; gamma-Linolenoyl-CoA

## References
PMID 21554450, PMID 15772283, PMID 22791820, PMID 23995083, PMID 15147879, PMID 11130712, PMID 27862469, PMID 14593172